Polycyclic aromatic hydrocarbon degradation in Sinorhizobium meliloti Rm41
Subsystem of Path2Models BMID000000142672, a genome-scale metabolic model of Sinorhizobium meliloti Rm41. It holds 1 reaction and 4 genes.
The model assigns no subsystems; reactions are grouped by the KEGG pathway of their KEGG reaction, so a group may be only a fragment of its pathway. Arrows are two-way because the pipeline did not curate directions.

1. Protocatechuate:oxygen 3,4-oxidoreductase (decyclizing), EC 1.13.11.3
   2 H(+) + 3-carboxy-cis,cis-muconate(3-) <-> 3,4-dihydroxybenzoate + dioxygen  (intracellular)
   Genes: BN406_05217 or BN406_05218 or BN406_06719 or BN406_06720